A KEGG organism pathway
Organism: Novosphingobium aromaticivorans (Prokaryotes > Bacteria > Alphaproteobacteria > Novosphingobium)
Genes are placed on KEGG's reference pathway by orthology. The organism may not use every step.

## Reaction sequence 1
1) Nitrate => Nitrite. Nitrite + Acceptor + H2O <=> Nitrate + Reduced acceptor (R00798, EC 1.7.99.-). Catalysed by assimilatory nitrate reductase catalytic subunit: Saro_2966.
2) Nitrite => Ammonia. Ammonia + 3 NAD+ + 2 H2O <=> Nitrite + 3 NADH + 3 H+ (R00787, EC 1.7.1.4). Catalysed by nitrite reductase [NAD(P)H] small subunit: Saro_2967; nitrite reductase [NAD(P)H] large subunit: Saro_2968. Alternatively: Ammonia + 3 NADP+ + 2 H2O <=> Nitrite + 3 NADPH + 3 H+ (R00789, EC 1.7.1.4). Catalysed by nitrite reductase [NAD(P)H] small subunit: Saro_2967; nitrite reductase [NAD(P)H] large subunit: Saro_2968.

This pathway is Nitrogen cycle - Novosphingobium aromaticivorans.
KEGG pathway nar01310
Class: Pathway map

## Modules complete in this genome
- Assimilatory nitrate reduction, nitrate => ammonia (M00531)
